Organism: Brevundimonas diminuta
Category: Metabolite Pathway / Metabolic
Propagated by homology from SMP0653536

Summary
The metabolism of 1-Acyl-sn-glycero-3-phosphoethanolamine compounds represents a tightly coordinated sequence of biosynthetic and degradative processes that connect lipid metabolism with central carbon pathways such as glycolysis. The pathway typically begins with the formation of glycerol 3-phosphate, generated through the NADPH-dependent reduction of dihydroxyacetone phosphate (DHAP) by glycerol-3-phosphate dehydrogenase, linking the lipid pathway to glycolytic intermediates. This glycerol 3-phosphate then serves as a foundational scaffold for phospholipid biosynthesis. In the first acylation step, glycerol-3-phosphate acyltransferase transfers an acyl group from a corresponding acyl-CoA (such as lauroyl-, myristoyl-, or palmitoyl-CoA) to the sn-1 position, producing a lysophosphatidic acid (LysoPA) species. A second acyl chain, typically unsaturated, is added at the sn-2 position by 1-acylglycerol-3-phosphate O-acyltransferase, forming a fully acylated phosphatidic acid (PA). This PA is then activated by CDP-diglyceride synthetase using cytidine triphosphate (CTP) to yield CDP-diacylglycerol (CDP-DG), a key intermediate in the biosynthesis of phospholipids. Through the action of phosphatidylserine synthase, L-serine is incorporated to form phosphatidylserine (PS), which is subsequently decarboxylated by phosphatidylserine decarboxylase to produce phosphatidylethanolamine (PE). This PE can then undergo N-acylation of its ethanolamine headgroup, catalyzed by phospholipase A1, which transfers an additional acyl group (often saturated) from an acyl-CoA to form 1-Acyl-sn-glycero-3-phosphoethanolamine (N-acyl-PE). At this point, the N-acyl-PE molecule may function as a membrane-associated signaling or structural lipid. However, it can also be routed back into central metabolism. Glycerophosphoryl diester phosphodiesterase hydrolyzes the compound to yield 1-acyl-sn-glycerol 3-phosphate, ethanolamine, and a proton. The liberated ethanolamine is further catabolized by ethanolamine ammonia-lyase, which converts it into acetaldehyde and ammonia. Acetaldehyde is then oxidized by acetaldehyde dehydrogenase in the presence of NAD⁺ and Coenzyme A to form acetyl-CoA, a core metabolic intermediate that feeds directly into the TCA cycle or glycolysis via the acetyl-CoA.

Pathway: 2-Acyl-sn-glycero-3-phosphoglycerol (N-C16:0) metabolism (SMP0693985)